Triacylglycerol Degradation TG(18:1(11Z)/20:1(13Z)/18:1(11Z)) (SMP0013011, PW013875)

Organism: Arabidopsis thaliana
Category: Metabolic

Summary
In higher plants, the primary seed storage reserve is triacylglycerol rather than carbohydrates. Thus, triacylglycerol degradation is an important pathway from which plants obtain energy for growth. First, triacylglycerol lipase, an enzyme localized to the oil body (storage vacuole) membrane, catalyzes the conversion of a triglyceride into a 1,2-diglyceride. Second, the predicted enzyme diglyceride lipase (coloured orange in the image) is theorized to catalyze the conversion of a 1,2-diglyceride iinto a 2-acylglycerol. Third, a 2-acylglycerol is spontaneously converted into a 1-monoglyceride. Fourth, acylhydrolase catalyzes the conversion of a 1-monoglyceride into glycerol. Fifth, glycerol kinase catalyzes the conversion of glycerol into glycerol 3-phosphate. Sixth, glycerol-3-phosphate dehydrogenase (coloured dark green in the image), localized to the mitochondrial inner membrane, catalyzes the conversion of glycerol 3-phosphate into glycerone phosphate.

Proteins
glycerol kinase (NHO1, Q9M8L4); acylhydrolase (DSEL, O49523); glycerol 3-phosphate transporter (?, Z0Z000); glycerol-3-phosphate dehydrogenase (SDP6, Q9SS48); diglyceride lipase (?, Z0Z000); triacylglycerol lipase (SDP1, Q9LZA6)

Metabolites
Adenosine diphosphate; Adenosine triphosphate; DG(18:1(11Z)/20:1(13Z)/0:0); Glycerol; Glycerol 3-phosphate; Glycerone phosphate; Hydrogen Ion; MG(0:0/20:1(13Z)/0:0); MG(20:1(13Z)/0:0/0:0); Paullinic acid; TG(18:1(11Z)/20:1(13Z)/18:1(11Z)); Water; an electron-transfer quinone; cis-Vaccenic acid; electron-transfer quinol

Reactions
1. Water + TG(18:1(11Z)/20:1(13Z)/18:1(11Z)) => Hydrogen Ion + cis-Vaccenic acid + DG(18:1(11Z)/20:1(13Z)/0:0); enzyme: triacylglycerol lipase (SDP1); EC 3.1.1.3
2. Water + DG(18:1(11Z)/20:1(13Z)/0:0) => Hydrogen Ion + MG(0:0/20:1(13Z)/0:0) + cis-Vaccenic acid; enzyme: diglyceride lipase (?); EC 3.1.1.34/3.1.1.79
3. MG(0:0/20:1(13Z)/0:0) => MG(20:1(13Z)/0:0/0:0); spontaneous
4. Water + MG(20:1(13Z)/0:0/0:0) => Glycerol + Paullinic acid + Hydrogen Ion; enzyme: acylhydrolase (DSEL); EC 3.1.1.23
5. Glycerol + Adenosine triphosphate <=> Adenosine diphosphate + Hydrogen Ion + Glycerol 3-phosphate; enzyme: glycerol kinase (NHO1); EC 2.7.1.30
6. Transport: Glycerol 3-phosphate [Cytosol] => Glycerol 3-phosphate [Mitochondrial Inner Membrane]; transporter: glycerol 3-phosphate transporter (?)
7. Glycerol 3-phosphate + an electron-transfer quinone => Glycerone phosphate + electron-transfer quinol; enzyme: glycerol-3-phosphate dehydrogenase (SDP6); EC 1.1.5.3

Linked pathways
diacylglycerol and triacylglycerol biosynthesis via TG(18:1(11Z)/20:1(13Z)/18:1(11Z))

References
PMID 22303259, PMID 21477884, PMID 14756771, PMID 12586344